One subsystem of The Consensus Genome-Scale Metabolic Model of Yeast (SysBioChalmers/MESBcourse), a genome-scale metabolic model of an organism or community that the file does not name: 22 reactions and 12 genes.

1. 2-oxo-4-methyl-3-carboxypentanoate decarboxylation, EC 2.6.1.42
   (2S)-2-isopropyl-3-oxosuccinate + H+ => 4-methyl-2-oxopentanoate + CO2  (mitochondrion)
   Genes: COBRAProtein427

2. leucine transaminase, EC 2.6.1.42
   2-oxoglutarate + L-leucine <=> 4-methyl-2-oxopentanoate + L-glutamate  (mitochondrion)
   Genes: COBRAProtein427
   Evidence: PMID 8798704

3. isoleucine transaminase, EC 2.6.1.42
   2-oxoglutarate + L-isoleucine <=> (S)-3-methyl-2-oxopentanoate + L-glutamate  (mitochondrion)
   Genes: COBRAProtein427
   Evidence: PMID 8798704

4. valine transaminase, mitochondiral, EC 2.6.1.42
   2-oxoglutarate + L-valine <=> 3-methyl-2-oxobutanoate + L-glutamate  (mitochondrion)
   Genes: COBRAProtein427
   Evidence: PMID 9748245

5. 2-isopropylmalate synthase, EC 2.3.3.13
   3-methyl-2-oxobutanoate + acetyl-CoA + H2O => 2-isopropylmalate + CoA + H+  (mitochondrion)
   Genes: COBRAProtein725
   Evidence: PMID 6090272

6. 3-isopropylmalate dehydratase, EC 4.2.1.33
   (2R,3S)-3-isopropylmalate <=> 2-isopropylmaleic acid + H2O  (cytoplasm)
   Genes: COBRAProtein305
   Evidence: PMID 3071717

7. 2-isopropylmalate hydratase, EC 4.2.1.33
   2-isopropylmaleic acid + H2O <=> 2-isopropylmalate  (cytoplasm)
   Genes: COBRAProtein305
   Evidence: PMID 3071717

8. 3-isopropylmalate dehydrogenase, EC 1.1.1.85
   (2R,3S)-3-isopropylmalate + NAD => (2S)-2-isopropyl-3-oxosuccinate + H+ + NADH  (cytoplasm)
   Genes: COBRAProtein99
   Evidence: PMID 6297759

9. 2-oxo-4-methyl-3-carboxypentanoate decarboxylation, EC 2.6.1.42
   (2S)-2-isopropyl-3-oxosuccinate + H+ => 4-methyl-2-oxopentanoate + CO2  (cytoplasm)
   Genes: COBRAProtein513

10. leucine transaminase, EC 2.6.1.42
   2-oxoglutarate + L-leucine <=> 4-methyl-2-oxopentanoate + L-glutamate  (cytoplasm)
   Genes: COBRAProtein513
   Evidence: PMID 9748245

11. isoleucine transaminase, EC 2.6.1.42
   2-oxoglutarate + L-isoleucine <=> (S)-3-methyl-2-oxopentanoate + L-glutamate  (cytoplasm)
   Genes: COBRAProtein513
   Evidence: PMID 8798704

12. valine transaminase, EC 2.6.1.42
   2-oxoglutarate + L-valine <=> 3-methyl-2-oxobutanoate + L-glutamate  (cytoplasm)
   Genes: COBRAProtein513
   Evidence: PMID 9748245

13. 2-isopropylmalate synthase, EC 2.3.3.13
   3-methyl-2-oxobutanoate + acetyl-CoA + H2O => 2-isopropylmalate + CoA + H+  (cytoplasm)
   Genes: COBRAProtein725 or COBRAProtein797
   Evidence: PMID 6090272

14. acetolactate synthase, EC 2.2.1.6
   H+ + 2 pyruvate => 2-acetyllactic acid + CO2  (mitochondrion)
   Genes: (COBRAProtein98 and COBRAProtein682) or COBRAProtein682
   Evidence: PMID 8972574

15. acetohydroxy acid isomeroreductase, EC 1.1.1.86
   2-acetyllactic acid + H+ + NADPH => (R)-2,3-dihydroxy-3-methylbutanoate + NADP(+)  (mitochondrion)
   Genes: COBRAProtein636
   Evidence: PMID 8972574

16. dihydroxy-acid dehydratase (2,3-dihydroxy-3-methylbutanoate), EC 4.2.1.9
   (R)-2,3-dihydroxy-3-methylbutanoate => 3-methyl-2-oxobutanoate + H2O  (mitochondrion)
   Genes: COBRAProtein493
   Evidence: PMID 14576278

17. L-serine deaminase, EC 4.3.1.17, 4.3.1.19
   L-serine => ammonium + pyruvate  (cytoplasm)
   Genes: COBRAProtein107
   Evidence: PMID 2194168

18. L-threonine deaminase, EC 4.3.1.17, 4.3.1.19
   L-threonine => 2-oxobutanoate + ammonium  (cytoplasm)
   Genes: COBRAProtein107
   Evidence: PMID 1628804

19. L-threonine deaminase, EC 4.3.1.19
   L-threonine => 2-oxobutanoate + ammonium  (mitochondrion)
   Genes: COBRAProtein276
   Evidence: PMID 3289762

20. 2-aceto-2-hydroxybutanoate synthase, EC 2.2.1.6
   2-oxobutanoate + H+ + pyruvate => (S)-2-acetyl-2-hydroxybutanoate + CO2  (mitochondrion)
   Genes: (COBRAProtein98 and COBRAProtein682) or COBRAProtein682
   Evidence: PMID 8972574

21. ketol-acid reductoisomerase (2-aceto-2-hydroxybutanoate), EC 1.1.1.86
   (S)-2-acetyl-2-hydroxybutanoate + H+ + NADPH => (2R,3R)-2,3-dihydroxy-3-methylpentanoate + NADP(+)  (mitochondrion)
   Genes: COBRAProtein636
   Evidence: PMID 3027658

22. dihydroxy-acid dehydratase (2,3-dihydroxy-3-methylpentanoate), EC 4.2.1.9
   (2R,3R)-2,3-dihydroxy-3-methylpentanoate => (S)-3-methyl-2-oxopentanoate + H2O  (mitochondrion)
   Genes: COBRAProtein493
   Evidence: PMID 14576278

Genes: COBRAProtein98, COBRAProtein682, COBRAProtein305, COBRAProtein725, COBRAProtein797, COBRAProtein513, COBRAProtein427, COBRAProtein99, COBRAProtein636, COBRAProtein493, COBRAProtein107, COBRAProtein276

Subsystem: Valine, leucine and isoleucine biosynthesis